SRR22360839_bin.5 (ParkinsonLab/Chicken_microbiome): palmitate biosynthesis I (type I fatty acid synthase)
Organism: an organism or community that the file does not name
7 reactions and 2 genes.

1. Tetradecanoyl-[acyl-carrier protein]:malonyl-CoA C-acyltransferase(decarboxylating, oxoacyl- and enoyl-reducing and thioester-hydrolysing), EC 1.3.1.104, 1.3.1.10
   H+ + NADPH + (2E)-Tetradecenoyl-[acp] -> NADP + Myristoyl-ACP  (cytosol)
   Genes: k141_93123_4185_4982

2. Octanoyl-[acyl-carrier protein]:malonyl-CoA C-acyltransferase(decarboxylating, oxoacyl- and enoyl-reducing and thioester-hydrolysing), EC 1.3.1.10, 1.3.1.104, 1.3.1.39
   H+ + NADPH + (2E)-Octenoyl-[acp] -> NADP + Octanoyl-ACP  (cytosol)
   Genes: k141_93123_4185_4982

3. Hexadecanoyl-[acyl-carrier protein:malonyl-CoA C-acyltransferase(decarboxylating, oxoacyl- and enoyl-reducing and thioester-hydrolysing), EC 1.3.1.104, 1.3.1.10
   H+ + NADPH + (2E)-Hexadecenoyl-[acp] -> NADP + hexadecanoyl-acp  (cytosol)
   Genes: k141_93123_4185_4982

4. Dodecanoyl-[acyl-carrier protein]: malonyl-CoA C-acyltransferase(decarboxylating, oxoacyl- and enoyl-reducing and thioester-hydrolysing), EC 1.3.1.10, 1.3.1.104, 1.3.1.39
   H+ + NADPH + (2E)-Dodecenoyl-[acp] -> NADP + Dodecanoyl-ACP  (cytosol)
   Genes: k141_93123_4185_4982

5. Dodecanoyl-[acyl-carrier-protein] hydrolase, EC 3.1.2.21
   H2O + Dodecanoyl-ACP -> H+ + ddca + ACP  (cytosol)
   Genes: k141_54398_5346_3151

6. Decanoyl-[acyl-carrier protein]:malonyl-CoA C-acyltransferase(decarboxylating, oxoacyl- and enoyl-reducing and thioester-hydrolysing), EC 1.3.1.104, 1.3.1.10
   H+ + NADPH + (2E)-Decenoyl-[acp] -> NADP + Decanoyl-ACP  (cytosol)
   Genes: k141_93123_4185_4982

7. Hexanoyl-[acyl-carrier protein]:oxoacyl- and enoyl-reducing and thioester-hydrolysing), EC 1.3.1.10, 1.3.1.104, 1.3.1.39
   H+ + NADPH + (2E)-Hexenoyl-[acp] -> NADP + Hexanoyl-ACP  (cytosol)
   Genes: k141_93123_4185_4982